2104.464 (emmamglass/PATHGENN): Phenylalanine metabolism
Organism: Mycoplasmoides pneumoniae
6 reactions and 5 genes.
The model file names no subsystems; reactions are grouped by the subsystem or pathway that their identifiers have in BiGG, VMH, KEGG or MetaCyc, so a group may be only a fragment of its pathway.
The model names genes by KEGG entries, such as mdv:C5Q96_00430. These are probably homologs, not this organism's own genes.

reaction | equation | compartment | EC | gene rule | PMID
Phenylalanine Transaminase | Phenylpyruvate + L-Glutamate ⇌ L-Phenylalanine + 2-Oxoglutarate | cytosol | 2.6.1.1, 2.6.1.5, 2.6.1.57 | mdv:C5Q96_00430 | -
2-hydroxy-6-ketononotrienedioate hydrolase | 2-Hydroxy-6-ketononatrienedioate + H2O → Oxopent-4-enoate + H+ + Fumarate | cytosol | 3.7.1.-, 3.7.1.14 | ise:JBKA6_1391 | -
2-Hydroxy-6-Oxonona-2,4-Diene-1,9-Dioate Succinylhydrolase | 2-Hydroxy-6-oxonona-2,4-diene-1,9-dioate + H2O → Succinate + H+ + Oxopent-4-enoate | cytosol | 3.7.1.-, 3.7.1.14 | ise:JBKA6_1391 | -
2-phenylacetamide amidohydrolase | 2-Phenylacetamide + H2O + H+ ⇌ PACT + NH3 | cytosol | 3.5.1.4 | lagg:B0E33_10030 | -
Phenylacetate-Coa Ligase | ATP + CoA + PACT → Phenylacetyl-CoA + PPi + AMP + 2 H+ | cytosol | 6.2.1.30 | dba:Dbac_1405 | -
2,3-Dehydroadipyl-Coa Hydratase | (3S)-3-Hydroxyadipyl-CoA ⇌ 5-Carboxy-2-pentenoyl-CoA + H2O | cytosol | 4.2.1.17 | dex:HWD60_13890 | -